lane122s000601_bin.5.o (franciscozorrilla/soil_auxo): Transport, extracellular
Organism: an organism or community that the file does not name
23 reactions and 7 genes.
The model file names no subsystems; reactions are grouped by the subsystem or pathway that their identifiers have in BiGG, VMH, KEGG or MetaCyc, so a group may be only a fragment of its pathway.

1. Acetaldehyde reversible transport
   Acetaldehyde [extracellular space] <-> Acetaldehyde [cytosol]
   Genes: none (spontaneous)

2. L arabinoase extracellular transport
   L-Arabinose [extracellular space] <-> L-Arabinose [cytosol]

3. L arganine reversible transport via proton symport
   L-Arginine [extracellular space] + H+ [extracellular space] -> L-Arginine [cytosol] + H+ [cytosol]
   Genes: k141_364007_flag_1_multi_7_0000_len_10316_1

4. Benzoate transport (diffusion)
   Benzoate [extracellular space] <-> Benzoate [cytosol]
   Genes: none (spontaneous)

5. CO2 transporter via diffusion
   CO2 [extracellular space] <-> CO2 [cytosol]
   Genes: none (spontaneous)

6. Deoxyadenosine transport in via proton symport
   Deoxyadenosine [extracellular space] + H+ [extracellular space] -> Deoxyadenosine [cytosol] + H+ [cytosol]
   Genes: k141_663312_flag_0_multi_9_9980_len_53233_19

7. Deoxycytidine transport in via proton symport
   Deoxycytidine [extracellular space] + H+ [extracellular space] -> Deoxycytidine [cytosol] + H+ [cytosol]
   Genes: k141_663312_flag_0_multi_9_9980_len_53233_19

8. Deoxyribose transport via ABC system
   ATP [cytosol] + Deoxyribose [extracellular space] + H2O [cytosol] -> ADP [cytosol] + Deoxyribose [cytosol] + H+ [cytosol] + Phosphate [cytosol]
   Genes: k141_586442_flag_0_multi_1_0000_len_2860_2

9. Deoxyuridine transport in via proton symport
   Deoxyuridine [extracellular space] + H+ [extracellular space] -> Deoxyuridine [cytosol] + H+ [cytosol]
   Genes: k141_663312_flag_0_multi_9_9980_len_53233_19

10. Ethanolamine transport via diffusion  extracellular
   Ethanolamine [extracellular space] <-> Ethanolamine [cytosol]

11. Glycoaldehydye reversible transport
   Glycolaldehyde [extracellular space] <-> Glycolaldehyde [cytosol]

12. Glycerol transport via channel
   Glycerol [cytosol] <-> Glycerol [extracellular space]
   Genes: k141_102969_flag_0_multi_8_4477_len_20987_20

13. H2O transport via diffusion
   H2O [extracellular space] <-> H2O [cytosol]
   Genes: none (spontaneous)

14. NMN permease
   NMN [extracellular space] -> NMN [cytosol]

15. Orotic acid transport inout via proton symporter
   H+ [extracellular space] + Orotate [extracellular space] -> H+ [cytosol] + Orotate [cytosol]

16. L-phenylalanine transport via diffusion (extracellular to cytosol)
   L-Phenylalanine [extracellular space] <-> L-Phenylalanine [cytosol]

17. Phosphate reversible transport via symport
   H+ [extracellular space] + Phosphate [extracellular space] -> H+ [cytosol] + Phosphate [cytosol]
   Genes: k141_268876_flag_1_multi_8_0000_len_37436_10

18. L proline reversible transport via proton symport
   H+ [extracellular space] + L-Proline [extracellular space] -> H+ [cytosol] + L-Proline [cytosol]
   Genes: k141_95725_flag_0_multi_8_9718_len_34468_10

19. Spermidine transport in via proton antiport
   H+ [extracellular space] + Spermidine [cytosol] -> H+ [cytosol] + Spermidine [extracellular space]
   Genes: k141_438689_flag_0_multi_9_8804_len_41228_19

20. Uridine transport in via proton symport
   H+ [extracellular space] + Uridine [extracellular space] -> H+ [cytosol] + Uridine [cytosol]
   Genes: k141_663312_flag_0_multi_9_9980_len_53233_19

21. D xylose reversible transport
   D-Xylose [extracellular space] <-> D-Xylose [cytosol]

22. Major Facilitator(MFS) TCDB:2.A.1.44.1
   L-Homoserine [extracellular space] <-> L-Homoserine [cytosol]

23. Adenine transport in via proton symport
   Adenine [extracellular space] + H+ [extracellular space] -> Adenine [cytosol] + H+ [cytosol]